KBase model GCF_000020365.1, a genome-scale metabolic model of Desulforapulum autotrophicum HRM2: subsystems with one or two reactions
The model file names no subsystems; reactions are grouped by the subsystem or pathway that their identifiers have in BiGG, VMH, KEGG or MetaCyc, so a group may be only a fragment of its pathway.

- H2O + Isochorismate => Pyruvate + 2,3-Dihydroxy-2,3-dihydrobenzoate in the cytosol. Isochorismate pyruvate-hydrolase (EC 3.3.2.1), encoded by HRM2_RS14560 and HRM2_RS21635.
- Isochorismate => Pyruvate + SALC in the cytosol. isochorismate pyruvate-lyase (salicylate-forming) (EC 4.2.99.21), encoded by HRM2_RS04215.
Subsystem: Biosynthesis of siderophore group nonribosomal peptides

- NADP + (S)-3-Hydroxybutyryl-CoA <=> NADPH + H+ + Acetoacetyl-CoA in the cytosol. (S)-3-Hydroxybutanoyl-CoA:NADP+ oxidoreductase (EC 1.1.1.157), encoded by HRM2_RS01495 and HRM2_RS07985 and HRM2_RS04955.
- 2-Hydroxymuconate => 4-Oxalocrotonate in the cytosol. 4-oxalocrotonate tautomerase (EC 5.3.2.-, 5.3.2.6), encoded by HRM2_RS09230.
Subsystem: Benzoate degradation

- H2O + ATP + GTP + Sulfate <=> Phosphate + PPi + GDP + H+ + APS in the cytosol. Sulfate adenyltransferase, encoded by HRM2_RS25420.
- H2S2O3 + O-Acetyl-L-serine + trdrd => Acetate + H+ + Sulfite + L-Cysteine + trdox in the cytosol. O3-acetyl-L-serine:thiosulfate 2-amino-2-carboxyethyltransferase (reducing, L-cysteine-forming) (EC 2.5.1.47, 2.5.1.49), encoded by HRM2_RS09975 and HRM2_RS13240 and HRM2_RS03350.
Subsystem: Cysteine Metabolism

- ATP + D-Lyxulose <=> ADP + H+ + D-Xylulose5-phosphate in the cytosol. ATP:D-xylulose 5-phosphotransferase (EC 2.7.1.17), encoded by HRM2_RS17085 and HRM2_RS23590.
- UTP + Glucose-1-phosphate <=> PPi + UDP-glucose in the cytosol. UTP:alpha-D-glucose-1-phosphate uridylyltransferase (EC 2.7.7.9), encoded by HRM2_RS20965.
Subsystem: Pentose and glucuronate interconversions

- Glycerol-3-phosphate + Ubiquinone-8 => Glycerone-phosphate + Ubiquinol-8 in the cytosol. sn-glycerol 3-phosphate:ubiquinone-8 oxidoreductase (EC 1.1.5.3, 1.1.99.5), encoded by HRM2_RS11225 or (HRM2_RS20845 and HRM2_RS01575 and HRM2_RS03790 and HRM2_RS20850 and HRM2_RS03785 and HRM2_RS01580).
- Glycerol-3-phosphate + 2-Demethylmenaquinone 8 => Glycerone-phosphate + 2-Demethylmenaquinol 8 in the cytosol. anaerobic glycerol-3-phosphate dehydrogenase (EC 1.1.5.3, 1.1.99.5), encoded by HRM2_RS11225 or (HRM2_RS20845 and HRM2_RS03790 and HRM2_RS01575 and HRM2_RS20850 and HRM2_RS03785 and HRM2_RS01580).
Subsystem: glycerol-3-phosphate to cytochrome bo oxidase electron transfer

- D-Arabinose5-phosphate <=> D-Ribulose5-phosphate in the cytosol. D-arabinose-5-phosphate aldose-ketose-isomerase (EC 5.3.1.13), encoded by HRM2_RS10970.
Subsystem: superpathway of (Kdo)2-lipid A biosynthesis

- H2O + PPi => 2 Phosphate + H+ in the cytosol. diphosphate phosphohydrolase (EC 3.6.1.1), encoded by HRM2_RS08415.
Subsystem: (aminomethyl)phosphonate degradation

- S-Dihydroorotate + Menaquinone 8 => Orotate + Menaquinol 8 in the cytosol. dihydroorotic acid (menaquinone-8) (EC 1.3.3.1), encoded by HRM2_RS04315 and HRM2_RS14565.
Subsystem: Purine and Pyrimidine Biosynthesis

- Phosphate + Sucrose <=> D-Fructose + Glucose-1-phosphate in the cytosol. sucrose:phosphate alpha-D-glucosyltransferase (EC 2.4.1.7), encoded by HRM2_RS12065.
- ATP + Glucose-1-phosphate <=> PPi + ADPglucose in the cytosol. ATP:alpha-D-glucose-1-phosphate adenylyltransferase (EC 2.7.7.27), encoded by HRM2_RS04230 and HRM2_RS14340 and HRM2_RS00710.
Subsystem: Starch and sucrose metabolism

- APS + FADH2 => FAD + AMP + 2 H+ + Sulfite in the cytosol. AMP,sulfite:acceptor oxidoreductase (adenosine-5'-phosphosulfate-forming) (EC 1.8.99.2), encoded by HRM2_RS02225 and HRM2_RS02230.
- 3 NADPH + 3 H+ + Sulfite => 3 H2O + 3 NADP + H2S in the cytosol. hydrogen-sulfide:NADP+ oxidoreductase (EC 1.8.1.2, 1.8.2.2), no gene assigned.
Subsystem: Sulfur metabolism

- Muconolactone <=> H+ + cis,cis-Muconate in the cytosol. 2,5-Dihydro-5-oxofuran-2-acetate lyase (decyclizing) (EC 5.5.1.1), encoded by HRM2_RS05955.
Subsystem: catechol degradation to beta-ketoadipate

- Glycerol-3-phosphate + strcoa => CoA + 1-octadecanoyl-sn-glycerol 3-phosphate in the cytosol. acyl-CoA:sn-glycerol-3-phosphate 1-O-acyltransferase (EC 2.3.1.15), encoded by HRM2_RS12285.
Subsystem: superpathway of phospholipid biosynthesis I (bacteria)

- Sedoheptulose 1,7-bisphosphate <=> Glycerone-phosphate + D-Erythrose4-phosphate in the cytosol. Sedoheptulose 1,7-bisphosphate D-glyceraldehyde-3-phosphate-lyase (EC 4.1.2.-, 4.1.2.13), encoded by HRM2_RS04240 or HRM2_RS03725.
- D-fructose-6-phosphate + Glyceraldehyde3-phosphate <=> D-Xylulose5-phosphate + D-Erythrose4-phosphate in the cytosol. D-Fructose 6-phosphate:D-glyceraldehyde-3-phosphate glycolaldehyde transferase (EC 2.2.1.1), encoded by HRM2_RS23810.
Subsystem: Carbon fixation in photosynthetic organisms

- ATP + NH3 + Undecaprenyl-diphospho-N-acetylmuramoyl-(N-acetylglucosamine)-L-alanyl-D-glutamyl-L-lysyl-D-alanyl-D-alanine => ADP + Phosphate + H+ + Undecaprenyl-diphospho-N-acetylmuramoyl-(N-acetylglucosamine)-L-alanyl-D-glutaminyl-L-lysyl-D-alanyl-D-alanine in the cytosol. Undecaprenyl-diphospho-N-acetylmuramoyl-(N-acetylglucosamine)- (EC 6.3.1.2), encoded by HRM2_RS22565 and HRM2_RS03305.
Subsystem: Peptidoglycan Metabolism

- H+ [extracellular space] + Uridine [extracellular space] <=> H+ [cytosol] + Uridine [cytosol]. Uridine permease, encoded by HRM2_RS05705.
- Phosphoenolpyruvate [cytosol] + CELB [extracellular space] <=> Pyruvate [cytosol] + cellobiose 6-phoshate [cytosol]. cellobiose transport via PEP:Pyr PTS, encoded by HRM2_RS00370.
Subsystem: Transport, periplasmatic

- Fumarate + 2-Methylnaphthalene => Naphthyl-2-methyl-succinic acid in the cytosol. rxn04712 (EC 4.1.99.-), encoded by HRM2_RS04215.
Subsystem: Naphthalene degradation

- ATP + Lipoate <=> PPi + Lipoyl-AMP in the cytosol. ATP:lipoate adenylyltransferase (EC 2.7.7.63), encoded by HRM2_RS23525.
Subsystem: Lipoic acid metabolism

- H2O + GTP => Formate + H+ + 7,8-Dihydroneopterin 3'-triphosphate in the cytosol. GTP 7,8-8,9-dihydrolase (EC 3.5.4.16), encoded by HRM2_RS14975.
- 1-4-Dihydroxy-2-naphthoate + Farnesylfarnesylgeraniol => CO2 + PPi + 2-Demethylmenaquinol 8 in the cytosol. 1,4-dihydroxy-2-naphthoate octaprenyltransferase (EC 2.5.1.74), no gene assigned.
Subsystem: superpathway of chorismate metabolism

- Fumarate + Menaquinol 8 <=> Succinate + Menaquinone 8 in the cytosol. fumarate reductase (EC 1.3.99.1), encoded by (HRM2_RS16000 and HRM2_RS00560 and HRM2_RS00445 and HRM2_RS07425 and HRM2_RS16875) or HRM2_RS00500 or (HRM2_RS16000 and HRM2_RS00560 and HRM2_RS00445 and HRM2_RS15995 and HRM2_RS07425 and HRM2_RS16875).
- Fumarate + 2-Demethylmenaquinol 8 <=> Succinate + 2-Demethylmenaquinone 8 in the cytosol. fumarate reductase (EC 1.3.99.1), encoded by (HRM2_RS16000 and HRM2_RS00560 and HRM2_RS00445 and HRM2_RS07425 and HRM2_RS16875) or HRM2_RS00500 or (HRM2_RS00560 and HRM2_RS16000 and HRM2_RS00445 and HRM2_RS15995 and HRM2_RS07425 and HRM2_RS16875).
Subsystem: Citric Acid Cycle

- NADH [cytosol] + 4.5 H+ [cytosol] + Ubiquinone-8 [cytosol] <=> NAD [cytosol] + 3.5 H+ [extracellular space] + Ubiquinol-8 [cytosol]. NADH dehydrogenase (ubiquinone-8 & 3.5 protons) (EC 1.6.5.3), encoded by (HRM2_RS03950 and HRM2_RS20960) or (HRM2_RS17450 and HRM2_RS17460).
Subsystem: Oxidoreduction of electron transfer metabolites

- Isopentenyldiphosphate + Farnesyldiphosphate => PPi + H+ + trans,trans,cis-Geranylgeranyl diphosphate in the cytosol. Farnesyl diphosphate:Isopentenyl diphosphate farnesyl cistransferase (EC 2.5.1.-), encoded by HRM2_RS08525.
Subsystem: rubber biosynthesis

- 3 H+ + kdo2-lipid a + ADP-L-glycero-D-manno-heptose => ADP + heptosyl-kdo2-lipidA in the cytosol. heptosyltransferase I (LPS core synthesis) (EC 2.4.-.-), no gene assigned.
- ADP-L-glycero-D-manno-heptose + heptosyl-kdo2-lipidA <=> ADP + heptosyl-heptosyl-kdo2-lipidA in the cytosol. heptosyltransferase II (LPS core synthesis) (EC 2.-.-.-), encoded by HRM2_RS25120.
Subsystem: Lipid A-core biosynthesis (E. coli K-12)

- H2O + Cys-Gly <=> Glycine + L-Cysteine in the cytosol. L-cysteinylglycine dipeptidase (EC 3.4.11.1, 3.4.11.2, 3.4.11.23), encoded by HRM2_RS10750 or HRM2_RS19945 or HRM2_RS16395 or HRM2_RS12185 or HRM2_RS10655.
- L-Glutamate + Cys-Gly => H2O + GSH in the cytosol. glutathione gamma-glutamylaminopeptidase (EC 2.3.2.2, 3.4.19.13), no gene assigned.
Subsystem: Glutathione metabolism

- ADP [cytosol] + Phosphate [cytosol] + 4 H+ [extracellular space] <=> H2O [cytosol] + ATP [cytosol] + 3 H+ [cytosol]. F(1)-ATPase (EC 3.6.3.14, 7.1.2.2), encoded by HRM2_RS17375 and HRM2_RS17365 and HRM2_RS17370 and HRM2_RS08885 and HRM2_RS17360 and HRM2_RS17380.
Subsystem: ATP biosynthesis

- S-Adenosyl-L-methionine + UroporphyrinogenIII <=> S-Adenosyl-homocysteine + H+ + Precorrin 1 in the cytosol. S-adenosyl-L-methionine:uroporphyrinogen-III C-methyltransferase (EC 2.1.1.107), encoded by HRM2_RS17760.
- S-Adenosyl-L-methionine + Precorrin 1 <=> S-Adenosyl-homocysteine + Precorrin 2 in the cytosol. S-adenosyl-L-methionine:precorrin-1 C-methyltransferase (EC 2.1.1.107), encoded by HRM2_RS17760.
Subsystem: adenosylcobalamin biosynthesis II (aerobic)

- ATP + CoA + Acetoacetate => PPi + AMP + H+ + Acetoacetyl-CoA in the cytosol. Acetoacetate:CoA ligase (AMP-forming) (EC 6.2.1.16), encoded by HRM2_RS04905 or (HRM2_RS10435 and HRM2_RS20615 and HRM2_RS04295 and HRM2_RS23655 and HRM2_RS06800 and HRM2_RS10590 and HRM2_RS01980 and HRM2_RS03730 and HRM2_RS14185 and HRM2_RS04930 and HRM2_RS01650 and HRM2_RS18910 and HRM2_RS19685 and HRM2_RS10125 and HRM2_RS19755 and HRM2_RS23650).
Subsystem: Butanoate metabolism

- NADH + H+ + Ubiquinone-8 => NAD + Ubiquinol-8 in the cytosol. dihydronicotinamide adenine dinucleotide-coenzyme Q reductase (EC 1.6.5.2, 1.6.5.3, 1.6.5.9), encoded by HRM2_RS20770 and HRM2_RS16155.
- Succinate + Ubiquinone-8 <=> Fumarate + Ubiquinol-8 in the cytosol. fumarate reductase complex (i.e. FRD, involved in anaerobic respiration, repressed in aerobic respiration) (EC 1.3.5.1, 1.3.99.1), encoded by (HRM2_RS00560 and HRM2_RS16000 and HRM2_RS00445 and HRM2_RS07425 and HRM2_RS16875) or HRM2_RS00500 or (HRM2_RS16000 and HRM2_RS00560 and HRM2_RS00445 and HRM2_RS15995 and HRM2_RS07425 and HRM2_RS16875).
Subsystem: aerobic respiration I (cytochrome c)

- NAD + CoA + ACTN <=> NADH + Acetyl-CoA + H+ + Acetaldehyde in the cytosol. acetyl-CoA:acetoin O-acetyltransferase (EC 2.3.1.190), encoded by HRM2_RS23550 and HRM2_RS23560 and HRM2_RS23545.
Subsystem: acetoin degradation

- UDP-N-acetylglucosamine + Undecaprenylphosphate <=> UMP + Undecaprenyl diphospho N-acetyl-glucosamine in the cytosol. UDP-N-acetyl-D-glucosamine:undecaprenyl-phosphate N-acetyl-D-glucosamine phosphotransferase (EC 2.7.8.33), encoded by HRM2_RS14705.
Subsystem: enterobacterial common antigen biosynthesis

- H2O + ATP + Selenide <=> Phosphate + AMP + 2 H+ + Selenophosphate in the cytosol. ATP:selenide, water phosphotransferase (EC 2.7.9.3), encoded by HRM2_RS08895 and HRM2_RS17190 and HRM2_RS23125.
Subsystem: Selenocompound metabolism

- Homocysteine + S-Methyl-L-methionine <=> 2 L-Methionine + H+ in the cytosol. S-methylmethionine homocysteine transmethylase (EC 2.1.1.10), encoded by HRM2_RS21645.
Subsystem: L-methionine salvage from L-homocysteine

- ATP + CoA + ocdca => PPi + AMP + H+ + strcoa in the cytosol. acyl-coenzyme A ligase (EC 6.2.1.3), encoded by HRM2_RS10435 and HRM2_RS20615 and HRM2_RS04295 and HRM2_RS23655 and HRM2_RS10590 and HRM2_RS06800 and HRM2_RS01980 and HRM2_RS03730 and HRM2_RS14185 and HRM2_RS01650 and HRM2_RS04930 and HRM2_RS18910 and HRM2_RS19685 and HRM2_RS10125 and HRM2_RS19755 and HRM2_RS23650.
- ATP + CoA + Myristic acid => PPi + AMP + H+ + Myristoyl-CoA in the cytosol. acyl-coenzyme A ligase (EC 6.2.1.3), encoded by HRM2_RS10435 and HRM2_RS20615 and HRM2_RS04295 and HRM2_RS23655 and HRM2_RS06800 and HRM2_RS10590 and HRM2_RS01980 and HRM2_RS03730 and HRM2_RS14185 and HRM2_RS01650 and HRM2_RS04930 and HRM2_RS18910 and HRM2_RS19685 and HRM2_RS10125 and HRM2_RS19755 and HRM2_RS23650.
Subsystem: long-chain fatty acid activation

- NAD + 3-Hydroxyisobutyrate <=> NADH + H+ + 3-Oxo-2-methylpropanoate in the cytosol. 3-Hydroxy-2-methylpropanoate:NAD+ oxidoreductase (EC 1.1.1.31), encoded by HRM2_RS01495 and HRM2_RS22320 and HRM2_RS23950.
- NAD + 2-Isopropylmalate => NADH + CO2 + 4MOP in the cytosol. 3-isopropylmalate dehydrogenase, no gene assigned.
Subsystem: Valine, leucine, and isoleucine metabolism

- CO2 + H+ + Succinyl-CoA + Reducedferredoxin <=> CoA + 2-Oxoglutarate + Oxidizedferredoxin in the cytosol. 2-oxoglutarate synthase (rev) (EC 1.2.7.3), encoded by (HRM2_RS20280 and HRM2_RS19025 and HRM2_RS18540 and HRM2_RS21085 and HRM2_RS05270) or (HRM2_RS18530 and HRM2_RS05280) or (HRM2_RS05275 and HRM2_RS19020 and HRM2_RS18535 and HRM2_RS21090 and HRM2_RS20285) or (HRM2_RS05265 and HRM2_RS18545).
Subsystem: Central Metabolism

- Fumarate + FADH2 => FAD + Succinate + H+ in the cytosol. Succinate:(acceptor) oxidoreductase (EC 1.3.99.1), encoded by (HRM2_RS00560 and HRM2_RS16000 and HRM2_RS00445 and HRM2_RS15995 and HRM2_RS07425 and HRM2_RS16875) or HRM2_RS00500.
Subsystem: Carbon fixation pathways in prokaryotes

- H+ [extracellular space] + K+ [cytosol] <=> H+ [cytosol] + K+ [extracellular space]. potassium transport out via proton antiport (EC 2.A.37.-.-), encoded by HRM2_RS08115 or HRM2_RS18095 or (HRM2_RS08110 and HRM2_RS23445 and HRM2_RS11365 and HRM2_RS18100).
Subsystem: Channel-type facilitator

- AMP + Triphosphate <=> ADP + PPi in the cytosol. adenylate kinase (Inorganic triphosphate), encoded by HRM2_RS08480.
Subsystem: Nucleotide Metabolism

- H2O + 4-Nitrophenyl phosphate => Phosphate + PNP in the cytosol. 4-Nitrophenyl phosphate phosphohydrolase (EC 3.1.3.1, 3.1.3.2, 3.1.3.41), encoded by HRM2_RS00905 and HRM2_RS10495.
Subsystem: Aminobenzoate degradation

- S-Dihydroorotate + Ubiquinone-8 => Orotate + Ubiquinol-8 in the cytosol. (S)-dihydroorotate:quinone oxidoreductase (EC 1.3.3.1, 1.3.5.2), encoded by HRM2_RS04315 and HRM2_RS14565.
Subsystem: superpathway of histidine, purine, and pyrimidine biosynthesis

- K+ [extracellular space] <=> K+ [cytosol]. Potassium uptake (EC 1.A.1.-.-), encoded by HRM2_RS16465 and HRM2_RS25340 and HRM2_RS07725 and HRM2_RS11345.
Subsystem: Transport, Outer Membrane Porin

- ATP + Sedoheptulose7-phosphate <=> ADP + H+ + Sedoheptulose 1,7-bisphosphate in the cytosol. ATP:Sedoheptulose 7-phosphate 1-phosphotransferase (EC 2.7.1.11), encoded by HRM2_RS18770 and HRM2_RS10965.
Subsystem: sedoheptulose bisphosphate bypass

- ATP + CoA + octadecenoate => PPi + AMP + Octadecenoyl-CoA in the cytosol. fatty-acid--CoA ligase (octadecenoate), encoded by HRM2_RS10435 and HRM2_RS20615 and HRM2_RS04295 and HRM2_RS23655 and HRM2_RS10590 and HRM2_RS06800 and HRM2_RS01980 and HRM2_RS03730 and HRM2_RS14185 and HRM2_RS04930 and HRM2_RS01650 and HRM2_RS18910 and HRM2_RS19685 and HRM2_RS10125 and HRM2_RS19755 and HRM2_RS23650.
Subsystem: Fatty acid activation

- 16 NADPH + 15 H+ + Acetoacetyl-ACP + 7 Malonyl-acyl-carrierprotein- => 8 H2O + 16 NADP + 7 CO2 + 7 ACP + Octadecanoyl-ACP in the cytosol. Fatty acid biosynthesis (n-C18:0), no gene assigned.
Subsystem: Fatty acid synthesis

- 12 NADPH + Acetyl-CoA + 17 H+ + 6 Malonyl-CoA => 5 H2O + 12 NADP + 7 CoA + 6 CO2 + Myristic acid in the cytosol. b-ketoacyl synthetase (n-C14:0), no gene assigned.
Subsystem: Lipids

- Isopentenyldiphosphate + all-trans-Hexaprenyl diphosphate => PPi + H+ + all-trans-Heptaprenyl diphosphate in the cytosol. trans-hexaprenyltranstransferase (EC 2.5.1.-, 2.5.1.30), no gene assigned.
Subsystem: Teichoic acid biosynthesis

- Pyruvate + L-Aspartate4-semialdehyde => 2 H2O + H+ + Dihydrodipicolinate in the cytosol. L-Aspartate-4-semialdehyde hydro-lyase (adding pyruvate and cyclizing) (EC 4.2.1.52), no gene assigned.
Subsystem: L-lysine biosynthesis I